Bile Acid Biosynthesis in an organism or community that the file does not name
Subsystem of H_sapiens_RECON1 (ankueken/SCC), a genome-scale metabolic model of an organism or community that the file does not name. It holds 111 reactions and 17 genes.

reaction | equation | compartment | EC | gene rule | PMID
ACOX22x_k1: Acyl-Coenzyme A oxidase 2, branched chain | 0.5 O2 [compartment x] + Flavin adenine dinucleotide reduced [compartment x] + Dhcholoylcoa r [compartment x] + Enzyme_GPR_738 → Enzyme_GPR_738_complex | several | - | 8309_AT1 | -
ACOX22x_k1_rev: ACOX22x_k1 | Enzyme_GPR_738_complex → 0.5 O2 [compartment x] + Flavin adenine dinucleotide reduced [compartment x] + Dhcholoylcoa r [compartment x] + Enzyme_GPR_738 | several | - | 8309_AT1 | -
ACOX2x_k1: Acyl-Coenzyme A oxidase 2, branched chain | O2 [compartment x] + Flavin adenine dinucleotide reduced [compartment x] + Cholcoas r [compartment x] + Enzyme_GPR_738 → Enzyme_GPR_738_complex | several | - | 8309_AT1 | -
ACOX22x_k2: Acyl-Coenzyme A oxidase 2, branched chain | Enzyme_GPR_738_complex → Thcholoylcoa x [compartment x] + Flavin adenine dinucleotide oxidized [compartment x] + Enzyme_GPR_738 | several | - | 8309_AT1 | -
HSD17B42x_k1: Hydroxysteroid (17-beta) dehydrogenase 4 | H+ [compartment x] + O2 [compartment x] + Thcholoylcoa x [compartment x] + Nicotinamide adenine dinucleotide phosphate - reduced [compartment x] + Enzyme_GPR_378 → Enzyme_GPR_378_complex | several | - | 3295_AT1 | -
HSD17B42x_k1_rev: HSD17B42x_k1 | Enzyme_GPR_378_complex → H+ [compartment x] + O2 [compartment x] + Thcholoylcoa x [compartment x] + Nicotinamide adenine dinucleotide phosphate - reduced [compartment x] + Enzyme_GPR_378 | several | - | 3295_AT1 | -
HSD17B4x_k1: Hydroxysteroid (17-beta) dehydrogenase 4 | H+ [compartment x] + O2 [compartment x] + Cholcoads x [compartment x] + Nicotinamide adenine dinucleotide phosphate - reduced [compartment x] + Enzyme_GPR_378 → Enzyme_GPR_378_complex | several | - | 3295_AT1 | -
HSD17B42x_k2: Hydroxysteroid (17-beta) dehydrogenase 4 | Enzyme_GPR_378_complex → 2 H2O [compartment x] + Nicotinamide adenine dinucleotide phosphate [compartment x] + Dhocholoylcoa x [compartment x] + Enzyme_GPR_378 | several | - | 3295_AT1 | -
SCP2x_k1: Peroxisomal thiolase 2 | Coenzyme A [compartment x] + Dhocholoylcoa x [compartment x] + Enzyme_GPR_587 → Enzyme_GPR_587_complex | several | - | 6342_AT1 | -
SCP2x_k1_rev: SCP2x_k1 | Enzyme_GPR_587_complex → Coenzyme A [compartment x] + Dhocholoylcoa x [compartment x] + Enzyme_GPR_587 | several | - | 6342_AT1 | -
SCP3x_k1: Peroxisomal thiolase 2 | Coenzyme A [compartment x] + O2 [compartment x] + Dhcholestancoa r [compartment x] + Enzyme_GPR_587 → Enzyme_GPR_587_complex | several | - | 6342_AT1 | -
SCP2x_k2: Peroxisomal thiolase 2 | Enzyme_GPR_587_complex → Dgcholcoa x [compartment x] + Propanoyl-CoA [compartment x] + Enzyme_GPR_587 | several | - | 6342_AT1 | -
SCPx_k1: Peroxisomal thiolase 2 | Coenzyme A [compartment x] + Cholcoaone x [compartment x] + Enzyme_GPR_587 → Enzyme_GPR_587_complex | several | 2.3.1.176 | 6342_AT1 | -
SCP3x_k1_rev: SCP3x_k1 | Enzyme_GPR_587_complex → Coenzyme A [compartment x] + O2 [compartment x] + Dhcholestancoa r [compartment x] + Enzyme_GPR_587 | several | - | 6342_AT1 | -
AMACR2p_k1: Alpha-methylacyl-CoA racemase (reductase) | 0.5 O2 [compartment x] + Dhcholestancoa r [compartment x] + Enzyme_GPR_260 → Enzyme_GPR_260_complex | several | - | 23600_AT1 or 23600_AT2 | -
AMACR2p_k1_rev: AMACR2p_k1 | Enzyme_GPR_260_complex → 0.5 O2 [compartment x] + Dhcholestancoa r [compartment x] + Enzyme_GPR_260 | several | - | 23600_AT1 or 23600_AT2 | -
AMACR2p_k2: Alpha-methylacyl-CoA racemase (reductase) | Enzyme_GPR_260_complex → Dhcholoylcoa r [compartment x] + H2O [compartment x] + Enzyme_GPR_260 | several | - | 23600_AT1 or 23600_AT2 | -
SCP3x_k2: Peroxisomal thiolase 2 | Enzyme_GPR_587_complex → H2O [compartment x] + Dcholcoa x [compartment x] + Propanoyl-CoA [compartment x] + Enzyme_GPR_587 | several | - | 6342_AT1 | -
BAAT4x_k1: Bile acid Coenzyme A: amino acid N-acyltransferase | Glycine [compartment x] + Dcholcoa x [compartment x] + Enzyme_GPR_554 → Enzyme_GPR_554_complex | several | 2.3.1.65 | 570_AT1 | -
BAAT1x_k1_rev: BAAT1x_k1 | Enzyme_GPR_554_complex → Glycine [compartment x] + Cholcoa x [compartment x] + Enzyme_GPR_554 | several | 2.3.1.65 | 570_AT1 | -
BAAT1x_k1: Bile acid Coenzyme A: amino acid N-acyltransferase | Glycine [compartment x] + Cholcoa x [compartment x] + Enzyme_GPR_554 → Enzyme_GPR_554_complex | several | 2.3.1.65 | 570_AT1 | -
BAAT1x_k2: Bile acid Coenzyme A: amino acid N-acyltransferase | Enzyme_GPR_554_complex → Coenzyme A [compartment x] + Gchola c [compartment x] + Enzyme_GPR_554 | several | 2.3.1.65 | 570_AT1 | -
BAAT2x_k1: Bile acid Coenzyme A: amino acid N-acyltransferase | Cholcoa x [compartment x] + Taurine [compartment x] + Enzyme_GPR_554 → Enzyme_GPR_554_complex | several | 2.3.1.65 | 570_AT1 | -
BAAT2x_k1_rev: BAAT2x_k1 | Enzyme_GPR_554_complex → Cholcoa x [compartment x] + Taurine [compartment x] + Enzyme_GPR_554 | several | 2.3.1.65 | 570_AT1 | -
BAAT3x_k1: Bile acid Coenzyme A: amino acid N-acyltransferase | Glycine [compartment x] + Dgcholcoa x [compartment x] + Enzyme_GPR_554 → Enzyme_GPR_554_complex | several | 2.3.1.65 | 570_AT1 | -
BAAT2x_k2: Bile acid Coenzyme A: amino acid N-acyltransferase | Enzyme_GPR_554_complex → Coenzyme A [compartment x] + Taurocholic acid C26H45NO7S [compartment x] + Enzyme_GPR_554 | several | 2.3.1.65 | 570_AT1 | -
BAAT5x_k1: Bile acid Coenzyme A: amino acid N-acyltransferase | Taurine [compartment x] + Dcholcoa x [compartment x] + Enzyme_GPR_554 → Enzyme_GPR_554_complex | several | 2.3.1.65 | 570_AT1 | -
BAAT3x_k1_rev: BAAT3x_k1 | Enzyme_GPR_554_complex → Glycine [compartment x] + Dgcholcoa x [compartment x] + Enzyme_GPR_554 | several | 2.3.1.65 | 570_AT1 | -
BAAT3x_k2: Bile acid Coenzyme A: amino acid N-acyltransferase | Enzyme_GPR_554_complex → Coenzyme A [compartment x] + Dgchol c [compartment x] + Enzyme_GPR_554 | several | 2.3.1.65 | 570_AT1 | -
BAAT4x_k1_rev: BAAT4x_k1 | Enzyme_GPR_554_complex → Glycine [compartment x] + Dcholcoa x [compartment x] + Enzyme_GPR_554 | several | 2.3.1.65 | 570_AT1 | -
BAAT4x_k2: Bile acid Coenzyme A: amino acid N-acyltransferase | Enzyme_GPR_554_complex → Coenzyme A [compartment x] + Gdchola c [compartment x] + Enzyme_GPR_554 | several | 2.3.1.65 | 570_AT1 | -
BAAT5x_k1_rev: BAAT5x_k1 | Enzyme_GPR_554_complex → Taurine [compartment x] + Dcholcoa x [compartment x] + Enzyme_GPR_554 | several | 2.3.1.65 | 570_AT1 | -
BAAT5x_k2: Bile acid Coenzyme A: amino acid N-acyltransferase | Enzyme_GPR_554_complex → Coenzyme A [compartment x] + Tdchola c [compartment x] + Enzyme_GPR_554 | several | 2.3.1.65 | 570_AT1 | -
SCPx_k1_rev: SCPx_k1 | Enzyme_GPR_587_complex → Coenzyme A [compartment x] + Cholcoaone x [compartment x] + Enzyme_GPR_587 | several | 2.3.1.176 | 6342_AT1 | -
SCPx_k2: Peroxisomal thiolase 2 | Enzyme_GPR_587_complex → Cholcoa x [compartment x] + Propanoyl-CoA [compartment x] + Enzyme_GPR_587 | several | 2.3.1.176 | 6342_AT1 | -
HSD17B4x_k1_rev: HSD17B4x_k1 | Enzyme_GPR_378_complex → H+ [compartment x] + O2 [compartment x] + Cholcoads x [compartment x] + Nicotinamide adenine dinucleotide phosphate - reduced [compartment x] + Enzyme_GPR_378 | several | - | 3295_AT1 | -
HSD17B4x_k2: Hydroxysteroid (17-beta) dehydrogenase 4 | Enzyme_GPR_378_complex → H2O [compartment x] + Nicotinamide adenine dinucleotide phosphate [compartment x] + Cholcoaone x [compartment x] + Enzyme_GPR_378 | several | - | 3295_AT1 | -
ACOX2x_k1_rev: ACOX2x_k1 | Enzyme_GPR_738_complex → O2 [compartment x] + Flavin adenine dinucleotide reduced [compartment x] + Cholcoas r [compartment x] + Enzyme_GPR_738 | several | - | 8309_AT1 | -
ACOX2x_k2: Acyl-Coenzyme A oxidase 2, branched chain | Enzyme_GPR_738_complex → Flavin adenine dinucleotide oxidized [compartment x] + Cholcoads x [compartment x] + 2 H2O [compartment x] + Enzyme_GPR_738 | several | - | 8309_AT1 | -
AKR1C41_k1: Aldo-keto reductase family 1, member C4 (chlordecone reductase; 3-alpha hydroxysteroid dehydrogenase, type I; dihydrodiol dehydrogenase 4) | H+ [cytosol] + Nicotinamide adenine dinucleotide - reduced [cytosol] + Xol7ah c [cytosol] + Enzyme_GPR_83 → Enzyme_GPR_83_complex | several | 1.1.1.50 | 1109_AT1 | -
AKR1C41_k1_rev: AKR1C41_k1 | Enzyme_GPR_83_complex → H+ [cytosol] + Nicotinamide adenine dinucleotide - reduced [cytosol] + Xol7ah c [cytosol] + Enzyme_GPR_83 | several | 1.1.1.50 | 1109_AT1 | -
AKR1C42_k1: Aldo-keto reductase family 1, member C4 (chlordecone reductase; 3-alpha hydroxysteroid dehydrogenase, type I; dihydrodiol dehydrogenase 4) | H+ [cytosol] + Nicotinamide adenine dinucleotide - reduced [cytosol] + Xoldioloneh c [cytosol] + Enzyme_GPR_83 → Enzyme_GPR_83_complex | several | 1.1.1.50 | 1109_AT1 | -
AKR1C41_k2: Aldo-keto reductase family 1, member C4 (chlordecone reductase; 3-alpha hydroxysteroid dehydrogenase, type I; dihydrodiol dehydrogenase 4) | Enzyme_GPR_83_complex → Nicotinamide adenine dinucleotide [cytosol] + Xol7ah2 c [cytosol] + Enzyme_GPR_83 | several | 1.1.1.50 | 1109_AT1 | -
AKR1C42_k1_rev: AKR1C42_k1 | Enzyme_GPR_83_complex → H+ [cytosol] + Nicotinamide adenine dinucleotide - reduced [cytosol] + Xoldioloneh c [cytosol] + Enzyme_GPR_83 | several | 1.1.1.50 | 1109_AT1 | -
AKR1C42_k2: Aldo-keto reductase family 1, member C4 (chlordecone reductase; 3-alpha hydroxysteroid dehydrogenase, type I; dihydrodiol dehydrogenase 4) | Enzyme_GPR_83_complex → Nicotinamide adenine dinucleotide [cytosol] + Xoltriol c [cytosol] + Enzyme_GPR_83 | several | 1.1.1.50 | 1109_AT1 | -
AKR1D_k1: Aldo-keto reductase family 1, member D1 (delta 4-3-ketosteroid-5-beta-reductase) | H+ [cytosol] + Nicotinamide adenine dinucleotide phosphate - reduced [cytosol] + Xol7aone c [cytosol] + Enzyme_GPR_672 → Enzyme_GPR_672_complex | several | 1.3.99.6 | 6718_AT1 | -
AKR1D_k1_rev: AKR1D_k1 | Enzyme_GPR_672_complex → H+ [cytosol] + Nicotinamide adenine dinucleotide phosphate - reduced [cytosol] + Xol7aone c [cytosol] + Enzyme_GPR_672 | several | 1.3.99.6 | 6718_AT1 | -
AKR1D2_k1: Aldo-keto reductase family 1, member D1 (delta 4-3-ketosteroid-5-beta-reductase) | H+ [cytosol] + Nicotinamide adenine dinucleotide phosphate - reduced [cytosol] + Xoldiolone c [cytosol] + Enzyme_GPR_672 → Enzyme_GPR_672_complex | several | 1.3.99.6 | 6718_AT1 | -
AKR1D_k2: Aldo-keto reductase family 1, member D1 (delta 4-3-ketosteroid-5-beta-reductase) | Enzyme_GPR_672_complex → Nicotinamide adenine dinucleotide phosphate [cytosol] + Xol7ah c [cytosol] + Enzyme_GPR_672 | several | 1.3.99.6 | 6718_AT1 | -
AKR1D2_k1_rev: AKR1D2_k1 | Enzyme_GPR_672_complex → H+ [cytosol] + Nicotinamide adenine dinucleotide phosphate - reduced [cytosol] + Xoldiolone c [cytosol] + Enzyme_GPR_672 | several | 1.3.99.6 | 6718_AT1 | -
AKR1D2_k2: Aldo-keto reductase family 1, member D1 (delta 4-3-ketosteroid-5-beta-reductase) | Enzyme_GPR_672_complex → Nicotinamide adenine dinucleotide phosphate [cytosol] + Xoldioloneh c [cytosol] + Enzyme_GPR_672 | several | 1.3.99.6 | 6718_AT1 | -
AMACRp_k1: Alpha-methylacyl-CoA racemase | Cholcoar r [compartment x] + Enzyme_GPR_261 → Enzyme_GPR_261_complex | several | - | 23600_AT2 or 23600_AT1 | -
AMACRp_k1_rev: AMACRp_k1 | Enzyme_GPR_261_complex → Cholcoar r [compartment x] + Enzyme_GPR_261 | several | - | 23600_AT2 or 23600_AT1 | -
AMACRp_k2: Alpha-methylacyl-CoA racemase | Enzyme_GPR_261_complex → Cholcoas r [compartment x] + Enzyme_GPR_261 | several | - | 23600_AT2 or 23600_AT1 | -
CH25H_k1: Cholesterol 25-hydroxylase | O2 [endoplasmic reticulum] + H+ [endoplasmic reticulum] + Nicotinamide adenine dinucleotide phosphate - reduced [endoplasmic reticulum] + Chsterol c [endoplasmic reticulum] + Enzyme_GPR_782 → Enzyme_GPR_782_complex | several | - | 9023_AT1 | -
CH25H_k1_rev: CH25H_k1 | Enzyme_GPR_782_complex → O2 [endoplasmic reticulum] + H+ [endoplasmic reticulum] + Nicotinamide adenine dinucleotide phosphate - reduced [endoplasmic reticulum] + Chsterol c [endoplasmic reticulum] + Enzyme_GPR_782 | several | - | 9023_AT1 | -
P45046A1r_k1: Cytochrome P450, family 46, subfamily A, polypeptide 1 | O2 [endoplasmic reticulum] + H+ [endoplasmic reticulum] + Nicotinamide adenine dinucleotide phosphate - reduced [endoplasmic reticulum] + Chsterol c [endoplasmic reticulum] + Enzyme_GPR_72 → Enzyme_GPR_72_complex | several | 1.14.13.98 | 10858_AT1 | -
P45046A1r_k1_rev: P45046A1r_k1 | Enzyme_GPR_72_complex → O2 [endoplasmic reticulum] + H+ [endoplasmic reticulum] + Nicotinamide adenine dinucleotide phosphate - reduced [endoplasmic reticulum] + Chsterol c [endoplasmic reticulum] + Enzyme_GPR_72 | several | 1.14.13.98 | 10858_AT1 | -
P4507A1r_k1: Cytochrome P450, family 7, subfamily A, polypeptide 1 | O2 [endoplasmic reticulum] + H+ [endoplasmic reticulum] + Nicotinamide adenine dinucleotide phosphate - reduced [endoplasmic reticulum] + Chsterol c [endoplasmic reticulum] + Enzyme_GPR_162 → Enzyme_GPR_162_complex | several | 1.14.13.17 | 1581_AT1 | -
P4507A1r_k1_rev: P4507A1r_k1 | Enzyme_GPR_162_complex → O2 [endoplasmic reticulum] + H+ [endoplasmic reticulum] + Nicotinamide adenine dinucleotide phosphate - reduced [endoplasmic reticulum] + Chsterol c [endoplasmic reticulum] + Enzyme_GPR_162 | several | 1.14.13.17 | 1581_AT1 | -
P4507A1r_k2: Cytochrome P450, family 7, subfamily A, polypeptide 1 | Enzyme_GPR_162_complex → H2O [endoplasmic reticulum] + Nicotinamide adenine dinucleotide phosphate [endoplasmic reticulum] + Xol7a r [endoplasmic reticulum] + Enzyme_GPR_162 | several | 1.14.13.17 | 1581_AT1 | -
HSD3B7_k1: Hydroxy-delta-5-steroid dehydrogenase, 3 beta- and steroid delta-isomerase 7 | Nicotinamide adenine dinucleotide [endoplasmic reticulum] + Xol7a r [endoplasmic reticulum] + Enzyme_GPR_726 → Enzyme_GPR_726_complex | several | 1.1.1.181 | 80270_AT1 | -
HSD3B7_k1_rev: HSD3B7_k1 | Enzyme_GPR_726_complex → Nicotinamide adenine dinucleotide [endoplasmic reticulum] + Xol7a r [endoplasmic reticulum] + Enzyme_GPR_726 | several | 1.1.1.181 | 80270_AT1 | -
HSD3B7P_k1: Hydroxy-delta-5-steroid dehydrogenase, 3 beta- and steroid delta-isomerase 7 | Nicotinamide adenine dinucleotide phosphate [endoplasmic reticulum] + Xol7a r [endoplasmic reticulum] + Enzyme_GPR_726 → Enzyme_GPR_726_complex | several | 1.1.1.181 | 80270_AT1 | -
HSD3B7_k2: Hydroxy-delta-5-steroid dehydrogenase, 3 beta- and steroid delta-isomerase 7 | Enzyme_GPR_726_complex → H+ [endoplasmic reticulum] + Nicotinamide adenine dinucleotide - reduced [endoplasmic reticulum] + Xol7aone c [endoplasmic reticulum] + Enzyme_GPR_726 | several | 1.1.1.181 | 80270_AT1 | -
P4508B11r_k1: Sterol 12-alpha-hydroxylase | O2 [endoplasmic reticulum] + H+ [endoplasmic reticulum] + Nicotinamide adenine dinucleotide phosphate - reduced [endoplasmic reticulum] + Xol7aone c [endoplasmic reticulum] + Enzyme_GPR_163 → Enzyme_GPR_163_complex | several | 1.14.13.95 | 1582_AT1 | -
P4508B11r_k1_rev: P4508B11r_k1 | Enzyme_GPR_163_complex → O2 [endoplasmic reticulum] + H+ [endoplasmic reticulum] + Nicotinamide adenine dinucleotide phosphate - reduced [endoplasmic reticulum] + Xol7aone c [endoplasmic reticulum] + Enzyme_GPR_163 | several | 1.14.13.95 | 1582_AT1 | -
P4508B13r_k1: Sterol 12-alpha-hydroxylase (nadh) | O2 [endoplasmic reticulum] + H+ [endoplasmic reticulum] + Nicotinamide adenine dinucleotide - reduced [endoplasmic reticulum] + Xol7aone c [endoplasmic reticulum] + Enzyme_GPR_163 → Enzyme_GPR_163_complex | several | - | 1582_AT1 | -
P4508B11r_k2: Sterol 12-alpha-hydroxylase | Enzyme_GPR_163_complex → H2O [endoplasmic reticulum] + Nicotinamide adenine dinucleotide phosphate [endoplasmic reticulum] + Xoldiolone c [endoplasmic reticulum] + Enzyme_GPR_163 | several | 1.14.13.95 | 1582_AT1 | -
P4508B13r_k1_rev: P4508B13r_k1 | Enzyme_GPR_163_complex → O2 [endoplasmic reticulum] + H+ [endoplasmic reticulum] + Nicotinamide adenine dinucleotide - reduced [endoplasmic reticulum] + Xol7aone c [endoplasmic reticulum] + Enzyme_GPR_163 | several | - | 1582_AT1 | -
P4508B13r_k2: Sterol 12-alpha-hydroxylase (nadh) | Enzyme_GPR_163_complex → H2O [endoplasmic reticulum] + Nicotinamide adenine dinucleotide [endoplasmic reticulum] + Xoldiolone c [endoplasmic reticulum] + Enzyme_GPR_163 | several | - | 1582_AT1 | -
HSD3B7P_k1_rev: HSD3B7P_k1 | Enzyme_GPR_726_complex → Nicotinamide adenine dinucleotide phosphate [endoplasmic reticulum] + Xol7a r [endoplasmic reticulum] + Enzyme_GPR_726 | several | 1.1.1.181 | 80270_AT1 | -
HSD3B7P_k2: Hydroxy-delta-5-steroid dehydrogenase, 3 beta- and steroid delta-isomerase 7 | Enzyme_GPR_726_complex → H+ [endoplasmic reticulum] + Nicotinamide adenine dinucleotide phosphate - reduced [endoplasmic reticulum] + Xol7aone c [endoplasmic reticulum] + Enzyme_GPR_726 | several | 1.1.1.181 | 80270_AT1 | -
P45046A1r_k2: Cytochrome P450, family 46, subfamily A, polypeptide 1 | Enzyme_GPR_72_complex → H2O [endoplasmic reticulum] + Nicotinamide adenine dinucleotide phosphate [endoplasmic reticulum] + Xol24oh r [endoplasmic reticulum] + Enzyme_GPR_72 | several | 1.14.13.98 | 10858_AT1 | -
P45039A1r_k1: Oxysterol 7-alpha-hydroxylase | O2 [endoplasmic reticulum] + H+ [endoplasmic reticulum] + Nicotinamide adenine dinucleotide phosphate - reduced [endoplasmic reticulum] + Xol24oh r [endoplasmic reticulum] + Enzyme_GPR_488 → Enzyme_GPR_488_complex | several | 1.14.13.99 | 51302_AT1 | -
P45039A1r_k1_rev: P45039A1r_k1 | Enzyme_GPR_488_complex → O2 [endoplasmic reticulum] + H+ [endoplasmic reticulum] + Nicotinamide adenine dinucleotide phosphate - reduced [endoplasmic reticulum] + Xol24oh r [endoplasmic reticulum] + Enzyme_GPR_488 | several | 1.14.13.99 | 51302_AT1 | -
P45039A1r_k2: Oxysterol 7-alpha-hydroxylase | Enzyme_GPR_488_complex → H2O [endoplasmic reticulum] + Nicotinamide adenine dinucleotide phosphate [endoplasmic reticulum] + Xoltri24 c [endoplasmic reticulum] + Enzyme_GPR_488 | several | 1.14.13.99 | 51302_AT1 | -
CH25H_k2: Cholesterol 25-hydroxylase | Enzyme_GPR_782_complex → H2O [endoplasmic reticulum] + Nicotinamide adenine dinucleotide phosphate [endoplasmic reticulum] + Xol25oh r [endoplasmic reticulum] + Enzyme_GPR_782 | several | - | 9023_AT1 | -
P4507B11r_k1: Oxysterol 7alpha-hydroxylase | O2 [endoplasmic reticulum] + H+ [endoplasmic reticulum] + Nicotinamide adenine dinucleotide phosphate - reduced [endoplasmic reticulum] + Xol25oh r [endoplasmic reticulum] + Enzyme_GPR_799 → Enzyme_GPR_799_complex | several | 1.14.13.100 | 9420_AT1 | -
P4507B11r_k1_rev: P4507B11r_k1 | Enzyme_GPR_799_complex → O2 [endoplasmic reticulum] + H+ [endoplasmic reticulum] + Nicotinamide adenine dinucleotide phosphate - reduced [endoplasmic reticulum] + Xol25oh r [endoplasmic reticulum] + Enzyme_GPR_799 | several | 1.14.13.100 | 9420_AT1 | -
P4507B12r_k1: Oxysterol 7alpha-hydroxylase | O2 [endoplasmic reticulum] + H+ [endoplasmic reticulum] + Nicotinamide adenine dinucleotide phosphate - reduced [endoplasmic reticulum] + Xol27oh m [endoplasmic reticulum] + Enzyme_GPR_799 → Enzyme_GPR_799_complex | several | 1.14.13.17 | 9420_AT1 | -
P4507B11r_k2: Oxysterol 7alpha-hydroxylase | Enzyme_GPR_799_complex → H2O [endoplasmic reticulum] + Nicotinamide adenine dinucleotide phosphate [endoplasmic reticulum] + Xoltri25 c [endoplasmic reticulum] + Enzyme_GPR_799 | several | 1.14.13.100 | 9420_AT1 | -
P4507B12r_k1_rev: P4507B12r_k1 | Enzyme_GPR_799_complex → O2 [endoplasmic reticulum] + H+ [endoplasmic reticulum] + Nicotinamide adenine dinucleotide phosphate - reduced [endoplasmic reticulum] + Xol27oh m [endoplasmic reticulum] + Enzyme_GPR_799 | several | 1.14.13.17 | 9420_AT1 | -
P4507B12r_k2: Oxysterol 7alpha-hydroxylase | Enzyme_GPR_799_complex → H2O [endoplasmic reticulum] + Nicotinamide adenine dinucleotide phosphate [endoplasmic reticulum] + Xoltri27 c [endoplasmic reticulum] + Enzyme_GPR_799 | several | 1.14.13.17 | 9420_AT1 | -
P45027A11m_k1: 5-beta-cholestane-3-alpha,7-alpha,12-alpha-triol 27-hydroxylase | Nicotinamide adenine dinucleotide phosphate - reduced [mitochondrion] + H+ [mitochondrion] + O2 [mitochondrion] + Xoltriol c [mitochondrion] + Enzyme_GPR_166 → Enzyme_GPR_166_complex | several | 1.14.13.15 | 1593_AT1 | -
P45027A11m_k1_rev: P45027A11m_k1 | Enzyme_GPR_166_complex → Nicotinamide adenine dinucleotide phosphate - reduced [mitochondrion] + H+ [mitochondrion] + O2 [mitochondrion] + Xoltriol c [mitochondrion] + Enzyme_GPR_166 | several | 1.14.13.15 | 1593_AT1 | -
P45027A12m_k1: 5-beta-cholestane-3-alpha,7-alpha,12-alpha-triol 27-hydroxylase | Nicotinamide adenine dinucleotide phosphate [mitochondrion] + Xoltetrol m [mitochondrion] + Enzyme_GPR_166 → Enzyme_GPR_166_complex | several | - | 1593_AT1 | -
P45027A11m_k2: 5-beta-cholestane-3-alpha,7-alpha,12-alpha-triol 27-hydroxylase | Enzyme_GPR_166_complex → H2O [mitochondrion] + Nicotinamide adenine dinucleotide phosphate [mitochondrion] + Xoltetrol m [mitochondrion] + Enzyme_GPR_166 | several | 1.14.13.15 | 1593_AT1 | -
P45027A13m_k1: 5-beta-cholestane-3-alpha,7-alpha,12-alpha-triol 27-hydroxylase | Nicotinamide adenine dinucleotide phosphate - reduced [mitochondrion] + O2 [mitochondrion] + Thcholst m [mitochondrion] + Enzyme_GPR_166 → Enzyme_GPR_166_complex | several | 1.14.13.15 | 1593_AT1 | -
P45027A12m_k1_rev: P45027A12m_k1 | Enzyme_GPR_166_complex → Nicotinamide adenine dinucleotide phosphate [mitochondrion] + Xoltetrol m [mitochondrion] + Enzyme_GPR_166 | several | - | 1593_AT1 | -
P45027A14m_k1: 5-beta-cytochrome P450, family 27, subfamily A, polypeptide 1 | Nicotinamide adenine dinucleotide phosphate - reduced [mitochondrion] + H+ [mitochondrion] + O2 [mitochondrion] + Xol7ah2 c [mitochondrion] + Enzyme_GPR_166 → Enzyme_GPR_166_complex | several | 1.14.13.15 | 1593_AT1 | -
P45027A12m_k2: 5-beta-cholestane-3-alpha,7-alpha,12-alpha-triol 27-hydroxylase | Enzyme_GPR_166_complex → Nicotinamide adenine dinucleotide phosphate - reduced [mitochondrion] + H+ [mitochondrion] + Thcholst m [mitochondrion] + Enzyme_GPR_166 | several | - | 1593_AT1 | -
P45027A15m_k1: 5-beta-cytochrome P450, family 27, subfamily A, polypeptide 1 | Nicotinamide adenine dinucleotide phosphate - reduced [mitochondrion] + H+ [mitochondrion] + O2 [mitochondrion] + Xol7ah3 m [mitochondrion] + Enzyme_GPR_166 → Enzyme_GPR_166_complex | several | - | 1593_AT1 | -
P45027A13m_k1_rev: P45027A13m_k1 | Enzyme_GPR_166_complex → Nicotinamide adenine dinucleotide phosphate - reduced [mitochondrion] + O2 [mitochondrion] + Thcholst m [mitochondrion] + Enzyme_GPR_166 | several | 1.14.13.15 | 1593_AT1 | -
P45027A16m_k1: Cytochrome P450 27 | Nicotinamide adenine dinucleotide phosphate - reduced [mitochondrion] + O2 [mitochondrion] + Xol7ah2al m [mitochondrion] + Enzyme_GPR_166 → Enzyme_GPR_166_complex | several | 1.14.13.15 | 1593_AT1 | -
P45027A13m_k2: 5-beta-cholestane-3-alpha,7-alpha,12-alpha-triol 27-hydroxylase | Enzyme_GPR_166_complex → H2O [mitochondrion] + Nicotinamide adenine dinucleotide phosphate [mitochondrion] + Thcholstoic m [mitochondrion] + Enzyme_GPR_166 | several | 1.14.13.15 | 1593_AT1 | -
P45027A1m_k1: Cytochrome P450 27 | Nicotinamide adenine dinucleotide phosphate - reduced [mitochondrion] + H+ [mitochondrion] + O2 [mitochondrion] + Chsterol c [mitochondrion] + Enzyme_GPR_166 → Enzyme_GPR_166_complex | several | 1.14.13.15 | 1593_AT1 | -
P45027A14m_k1_rev: P45027A14m_k1 | Enzyme_GPR_166_complex → Nicotinamide adenine dinucleotide phosphate - reduced [mitochondrion] + H+ [mitochondrion] + O2 [mitochondrion] + Xol7ah2 c [mitochondrion] + Enzyme_GPR_166 | several | 1.14.13.15 | 1593_AT1 | -
P45027A14m_k2: 5-beta-cytochrome P450, family 27, subfamily A, polypeptide 1 | Enzyme_GPR_166_complex → H2O [mitochondrion] + Nicotinamide adenine dinucleotide phosphate [mitochondrion] + Xol7ah3 m [mitochondrion] + Enzyme_GPR_166 | several | 1.14.13.15 | 1593_AT1 | -
P45027A15m_k1_rev: P45027A15m_k1 | Enzyme_GPR_166_complex → Nicotinamide adenine dinucleotide phosphate - reduced [mitochondrion] + H+ [mitochondrion] + O2 [mitochondrion] + Xol7ah3 m [mitochondrion] + Enzyme_GPR_166 | several | - | 1593_AT1 | -
P45027A15m_k2: 5-beta-cytochrome P450, family 27, subfamily A, polypeptide 1 | Enzyme_GPR_166_complex → 2 H2O [mitochondrion] + Nicotinamide adenine dinucleotide phosphate [mitochondrion] + Xol7ah2al m [mitochondrion] + Enzyme_GPR_166 | several | - | 1593_AT1 | -
P45027A16m_k1_rev: P45027A16m_k1 | Enzyme_GPR_166_complex → Nicotinamide adenine dinucleotide phosphate - reduced [mitochondrion] + O2 [mitochondrion] + Xol7ah2al m [mitochondrion] + Enzyme_GPR_166 | several | 1.14.13.15 | 1593_AT1 | -
P45027A16m_k2: Cytochrome P450 27 | Enzyme_GPR_166_complex → H2O [mitochondrion] + Nicotinamide adenine dinucleotide phosphate [mitochondrion] + Dhcholestanate m [mitochondrion] + Enzyme_GPR_166 | several | 1.14.13.15 | 1593_AT1 | -
P45027A1m_k1_rev: P45027A1m_k1 | Enzyme_GPR_166_complex → Nicotinamide adenine dinucleotide phosphate - reduced [mitochondrion] + H+ [mitochondrion] + O2 [mitochondrion] + Chsterol c [mitochondrion] + Enzyme_GPR_166 | several | 1.14.13.15 | 1593_AT1 | -
P45027A1m_k2: Cytochrome P450 27 | Enzyme_GPR_166_complex → H2O [mitochondrion] + Nicotinamide adenine dinucleotide phosphate [mitochondrion] + Xol27oh m [mitochondrion] + Enzyme_GPR_166 | several | 1.14.13.15 | 1593_AT1 | -
VLCS2p_k1: Very-long-chain-fatty-acid-CoA ligase | Coenzyme A [compartment x] + ATP [compartment x] + Dhcholestanate m [compartment x] + Enzyme_GPR_80 → Enzyme_GPR_80_complex | several | 6.2.1.7 | 11001_AT1 | -
VLCS2p_k1_rev: VLCS2p_k1 | Enzyme_GPR_80_complex → Coenzyme A [compartment x] + ATP [compartment x] + Dhcholestanate m [compartment x] + Enzyme_GPR_80 | several | 6.2.1.7 | 11001_AT1 | -
VLCSp_k1: Very-long-chain-fatty-acid-CoA ligase | Coenzyme A [compartment x] + ATP [compartment x] + Thcholstoic m [compartment x] + Enzyme_GPR_80 → Enzyme_GPR_80_complex | several | 6.2.1.7 | 11001_AT1 | -
VLCS2p_k2: Very-long-chain-fatty-acid-CoA ligase | Enzyme_GPR_80_complex → Dhcholestancoa r [compartment x] + AMP [compartment x] + Diphosphate [compartment x] + Enzyme_GPR_80 | several | 6.2.1.7 | 11001_AT1 | -
VLCSp_k1_rev: VLCSp_k1 | Enzyme_GPR_80_complex → Coenzyme A [compartment x] + ATP [compartment x] + Thcholstoic m [compartment x] + Enzyme_GPR_80 | several | 6.2.1.7 | 11001_AT1 | -
VLCSp_k2: Very-long-chain-fatty-acid-CoA ligase | Enzyme_GPR_80_complex → Cholcoar r [compartment x] + AMP [compartment x] + Diphosphate [compartment x] + Enzyme_GPR_80 | several | 6.2.1.7 | 11001_AT1 | -